Achromobacter xylosoxidans GCA_044069285.1 (cristalzucsd/Achromobacter_xylosoxidans): Anaplerotic Reactions
Organism: Achromobacter xylosoxidans
8 reactions and 12 genes.
The model file names no subsystems; reactions are grouped by the subsystem or pathway that their identifiers have in BiGG, VMH, KEGG or MetaCyc, so a group may be only a fragment of its pathway.

1. Inorganic triphosphatase (PPA2), EC 3.6.1.25
   Inorganic triphosphate + H2O -> H+ + Phosphate + Diphosphate  (cytoplasm)
   Genes: G_MFH7111841__46__1 [MFH7111841.1] or G_MFH7106995__46__1 [MFH7106995.1]

2. Inorganic diphosphatase (PPA), EC 3.6.1.1
   Diphosphate + H2O -> H+ + 2 Phosphate  (cytoplasm)
   Genes: G_MFH7110377__46__1 [MFH7110377.1]

3. Isocitrate lyase (ICL), EC 4.1.3.1
   Isocitrate -> Glyoxylate + Succinate  (cytoplasm)
   Genes: G_MFH7108416__46__1 [MFH7108416.1]

4. Malate synthase (MALS), EC 2.3.3.9
   Acetyl-CoA + Glyoxylate + H2O -> H+ + L-Malate + CoA  (cytoplasm)
   Genes: G_MFH7107602__46__1 [MFH7107602.1]

5. Malic enzyme (NAD) (ME1), EC 1.1.1.38, 1.1.1.39
   NAD+ + L-Malate -> Pyruvate + NADH + CO2  (cytoplasm)
   Genes: G_MFH7111799__46__1 [MFH7111799.1] or G_MFH7107274__46__1 [MFH7107274.1]

6. Malic enzyme (NADP) (ME2), EC 1.1.1.40
   L-Malate + NADP+ -> NADPH + Pyruvate + CO2  (cytoplasm)
   Genes: G_MFH7110157__46__1 [MFH7110157.1] or G_MFH7110926__46__1 [MFH7110926.1] or G_MFH7111069__46__1 [MFH7111069.1]

7. Phosphoenolpyruvate carboxykinase (PPCK), EC 4.1.1.49
   ATP + Oxaloacetate -> Phosphoenolpyruvate + ADP + CO2  (cytoplasm)
   Genes: G_MFH7106557__46__1 [MFH7106557.1]

8. Phosphoenolpyruvate carboxylase (PPC), EC 4.1.1.31
   Phosphoenolpyruvate + H2O + CO2 -> H+ + Phosphate + Oxaloacetate  (cytoplasm)
   Genes: G_MFH7107945__46__1 [MFH7107945.1]